Citric Acid Cycle in an organism or community that the file does not name
Subsystem of 1124_or_mb1_mdr_rdr_dp_mb2_lib_bz_fix (JorgeAEP/JorgeEspejel_MasterThesis), a genome-scale metabolic model of an organism or community that the file does not name. It holds 17 reactions and 17 genes.
The model file names no subsystems; reactions are grouped by the subsystem or pathway that their identifiers have in BiGG, VMH, KEGG or MetaCyc, so a group may be only a fragment of its pathway.

1. Oxoglutarate dehydrogenase (dihydrolipoamide S-succinyltransferase) (AKGDb), EC 2.3.1.61
   CoA + S Succinyldihydrolipoamide → Dihydrolipoamide + Succinyl-CoA  (cytosol)
   Genes: NDLJNA_02051
   MetaNetX MNXR95656

2. Succinyl-CoA synthetase (ADP-forming) (SUCOAS), EC 6.2.1.5
   ATP + CoA + Succinate ⇌ ADP + Phosphate + Succinyl-CoA  (cytosol)
   Genes: NDLJNA_04593 or (NDLJNA_01030 and NDLJNA_04593)
   Rhea 17661, 17662; KEGG R00405; MetaNetX MNXR104635

3. FRD, EC 1.3.5.1
   FADH2 + Fumarate → FAD + Succinate  (cytosol)
   Genes: NDLJNA_01890
   Rhea 30343, 30344; KEGG R00408; MetaNetX MNXR99636

4. Fumarate reductase (FRD3), EC 1.3.99.1
   2-Demethylmenaquinol 8 + Fumarate → 2-Demethylmenaquinone 8 + Succinate  (cytosol)
   Genes: NDLJNA_01890
   MetaNetX MNXR99639

5. Fumarase (FUM), EC 4.2.1.2
   Fumarate + H2O ⇌ L-Malate  (cytosol)
   Genes: NDLJNA_02362 or NDLJNA_03569
   Rhea 12460, 12461; KEGG R01082; MetaNetX MNXR99705

6. Malate dehydrogenase (MDH), EC 1.1.1.299, 1.1.1.37
   L-Malate + NAD+ ⇌ H+ + NADH + Oxaloacetate  (cytosol)
   Genes: NDLJNA_00940
   Rhea 21432, 21433; KEGG R00342; MetaNetX MNXR101439

7. Citrate synthase (CS), EC 2.3.3.1, 2.3.3.16, 2.3.3.3
   Acetyl-CoA + H2O + Oxaloacetate → Citrate + CoA + H+  (cytosol)
   Genes: NDLJNA_02927
   Rhea 16845, 16846; KEGG R00351; MetaNetX MNXR96920

8. Aconitate hydratase (ACONT), EC 4.2.1.3
   Citrate ⇌ Isocitrate  (cytosol)
   Genes: NDLJNA_00493 or NDLJNA_01268 or NDLJNA_01269 or NDLJNA_03985
   Rhea 10336, 10337; KEGG R01324; MetaNetX MNXR95384

9. Aconitase (half-reaction B, Isocitrate hydro-lyase) (ACONTb), EC 4.2.1.3
   Cis-Aconitate + H2O ⇌ Isocitrate  (cytosol)
   Genes: NDLJNA_00493 or NDLJNA_01269 or NDLJNA_03985
   Rhea 22144, 22145; KEGG R01900; MetaNetX MNXR95387

10. Isocitrate dehydrogenase (NADP) (ICDHyr), EC 1.1.1.42
   Isocitrate + NADP+ ⇌ 2-Oxoglutarate + CO2 + NADPH  (cytosol)
   Genes: NDLJNA_01013
   Rhea 19629, 19630; KEGG R00267; MetaNetX MNXR100781

11. 2-Oxogluterate dehydrogenase (AKGDH), EC 1.2.1.52, 1.2.4.2, 1.8.1.4, 2.3.1.61
   2-Oxoglutarate + CoA + NAD+ → CO2 + NADH + Succinyl-CoA  (cytosol)
   Genes: NDLJNA_02050 or (NDLJNA_02050 and NDLJNA_02051) or (NDLJNA_01059 and NDLJNA_02050 and NDLJNA_02051)
   Rhea 27786, 27787; KEGG R08549; MetaNetX MNXR95655

12. 2 oxoglutarate decarboxylase (OXGDC), EC 4.1.1.71
   2-Oxoglutarate + H+ → CO2 + Succinic semialdehyde  (cytosol)
   Genes: NDLJNA_04465
   Rhea 10524, 10525; KEGG R00272; MetaNetX MNXR102243

13. Aconitase (half-reaction A, Citrate hydro-lyase) (ACONTa), EC 4.2.1.3
   Citrate ⇌ Cis-Aconitate + H2O  (cytosol)
   Genes: NDLJNA_00493 or NDLJNA_01269 or NDLJNA_03985
   Rhea 10228, 10229; KEGG R01325; MetaNetX MNXR95386

14. Malate dehydrogenase (ubiquinone 8 as acceptor) (MDH2)
   L-Malate + Ubiquinone-8 → Oxaloacetate + Ubiquinol-8  (cytosol)
   Genes: NDLJNA_00651
   Rhea 29083, 29084; MetaNetX MNXR101440

15. Malate dehydrogenase (menaquinone 8 as acceptor) (MDH3)
   L-Malate + Menaquinone 8 → Menaquinol 8 + Oxaloacetate  (cytosol)
   Genes: NDLJNA_00651
   Rhea 29087, 29088; MetaNetX MNXR101441

16. Fumarate reductase (FRD2)
   Fumarate + Menaquinol 8 → Menaquinone 8 + Succinate  (cytosol)
   Genes: NDLJNA_01890
   Rhea 29215, 29216; MetaNetX MNXR99637

17. Succinate dehydrogenase (SUCD1), EC 1.3.5.1
   FADH2 + Fumarate → FAD + Succinate  (cytosol)
   Genes: NDLJNA_01890
   Rhea 30343, 30344; KEGG R00408; MetaNetX MNXR99636